AGORA2 Salmonella enterica subsp enterica serovar Agona str 39 O 03: Glycolysis/gluconeogenesis
Organism: Salmonella enterica subsp enterica serovar Agona str 39 O 03
37 reactions and 61 genes.

reaction | equation | compartment | EC | gene rule | PMID
6PHBG: 6-phospho-beta-glucosidase | H2O + Salicin 6-phosphate → 2-(Hydroxymethyl)phenol + D-Glucose 6-phosphate | cytosol | 3.2.1.86 | WP_001230139.1 or SA39_RS07970 | -
G6PI: alpha-D-Glucose 6-phosphate ketol-isomerase | D-Glucose 6-phosphate ⇌ beta-D-glucose 6-phosphate | cytosol | 5.3.1.9 | WP_000790027.1 or SA39_RS12160 | -
G6PI3: beta-D-Glucose 6-phosphate ketol-isomerase | beta-D-glucose 6-phosphate ⇌ D-Fructose 6-phosphate | cytosol | 5.3.1.9 | SA39_RS12160 or WP_000790027.1 | -
PFK: Phosphofructokinase | ATP + D-Fructose 6-phosphate → ADP + D-Fructose 1,6-bisphosphate + H+ | cytosol | 2.7.1.11 | 1265647.3.1221_23.peg or 1265647.3.2396_22.peg | -
FBA: Fructose-Bisphosphate Aldolase | D-Fructose 1,6-bisphosphate ⇌ Dihydroxyacetone phosphate + Glyceraldehyde 3-phosphate | cytosol | 4.1.2.13 | 1265647.3.1455_5.peg or 1265647.3.1823_4.peg or 1265647.3.3031_5.peg | -
TPI: Triose-Phosphate Isomerase | Dihydroxyacetone phosphate ⇌ Glyceraldehyde 3-phosphate | cytosol | 5.3.1.1 | 1265647.3.2376_45.peg | -
GAPD: Glyceraldehyde-3-Phosphate Dehydrogenase | Glyceraldehyde 3-phosphate + NAD+ + phosphate ⇌ 3-Phospho-D-glyceroyl phosphate + H+ + NADH | cytosol | 1.2.1.12, 1.2.1.59 | - | -
ACYP: Acylphosphatase | 3-Phospho-D-glyceroyl phosphate + H2O → 3-Phospho-D-glycerate + H+ + phosphate | cytosol | 3.6.1.7 | SA39_RS16940 | -
PGK: Phosphoglycerate Kinase | 3-Phospho-D-glycerate + ATP ⇌ 3-Phospho-D-glyceroyl phosphate + ADP | cytosol | 2.7.2.3 | 1265647.3.1454_30.peg | -
DPGM: Diphosphoglyceromutase | 3-Phospho-D-glyceroyl phosphate ⇌ 2,3-bisphosphonato-D-glycerate(5-) + H+ | cytosol | 5.4.2.4 | WP_001103634.1 or SA39_RS10140 or SA39_RS10025 | -
PGM: Phosphoglycerate Mutase | D-Glycerate 2-phosphate ⇌ 3-Phospho-D-glycerate | cytosol | 5.4.2.1, 5.4.2.11, 5.4.2.12 | 1265647.3.2865_33.peg or 1265647.3.3693_34.peg or 1265647.3.3912_33.peg | -
FBP: Fructose-Bisphosphatase | D-Fructose 1,6-bisphosphate + H2O → D-Fructose 6-phosphate + phosphate | cytosol | 3.1.3.11 | 1265647.3.2118_8.peg or 1265647.3.2510_10.peg | -
PGI: Glucose-6-Phosphate Isomerase | D-Glucose 6-phosphate ⇌ D-Fructose 6-phosphate | cytosol | 5.3.1.9 | 1265647.3.2362_27.peg | -
PGMT: Phosphoglucomutase | D-Glucose 1-phosphate ⇌ D-Glucose 6-phosphate | cytosol | 5.4.2.2, 5.4.2.5, 5.4.2.8 | SA39_RS07370 | -
6PHBG2: Salicin 6 phosphate glucohydrolase | H2O + Salicin 6-phosphate → 2-(Hydroxymethyl)phenol + beta-D-glucose 6-phosphate | cytosol | 3.2.1.86 | (SA39_RS07970 or WP_001230139.1) or (SA39_RS07970 or WP_001230139.1) | -
AB6PGH: Arbutin 6-phosphate glucohydrolase | Arbutin 6-phosphate + H2O → D-Glucose 6-phosphate + Hydroquinone | cytosol | 3.2.1.86 | SA39_RS07970 or WP_001230139.1 | -
AB6PGH2: Arbutin 6-phosphate glucohydrolase | Arbutin 6-phosphate + H2O → beta-D-glucose 6-phosphate + Hydroquinone | cytosol | 3.2.1.86 | (SA39_RS07970 or WP_001230139.1) or (WP_001230139.1 or SA39_RS07970) | -
ALCD2x: alcohol dehydrogenase (ethanol) | Ethanol + NAD+ ⇌ Acetaldehyde + H+ + NADH | cytosol | 1.1.1.1, 1.1.1.71 | (WP_000864936.1 or WP_000152567.1 or SA39_RS02245 or SA39_RS11650 or SA39_RS19655) or (SA39_RS19655 or SA39_RS11650 or WP_000152567.1 or SA39_RS02245 or WP_000864936.1) | -
ALDD2x: Aldehyde Dehydrogenase (Acetaldehyde, NAD) | Acetaldehyde + H2O + NAD+ → Acetate + 2 H+ + NADH | cytosol | 1.2.1.3, 1.2.1.5 | WP_000183988.1 or SA39_RS20360 or WP_001075642.1 or WP_000985847.1 or WP_000153505.1 | -
ACS: Acetyl Coenzyme A Synthetase | Acetate + ATP + CoA → Acetyl-CoA + AMP + Diphosphate | cytosol | 6.2.1.1 | SA39_RS18395 or WP_000083877.1 | -
PDHbr: pyruvate dehydrogenase (dihydrolipoamide) reversible | S-Acetyldihydrolipoamide + CoA ⇌ Acetyl-CoA + dihydrolipoamide | cytosol | 2.3.1.12 | SA39_RS16830 | -
PDHc: pyruvate dehydrogenase (dihydrolipoamide dehydrogenase) | dihydrolipoamide + NAD+ → H+ + lipoamide + NADH | cytosol | 1.8.1.4 | SA39_RS01285 or WP_000972961.1 | -
THMPPC: Thiamin diphosphate carboxylase | Acetaldehyde + Thiamine diphosphate ⇌ Hydroxy ethyl Thiamin diphosphate | cytosol | - | SA39_RS18990 or SA39_RS18990 | -
BGLA1: 6-phospho-beta-glucosidase | 6-Phospho-beta-D-glucosyl-(1,4)-D-glucose + H2O → D-Glucose 6-phosphate + D-glucose | cytosol | 3.2.1.86 | (WP_001230139.1 or SA39_RS07970) or (WP_001230139.1 or SA39_RS07970) | -
GALM1r: aldose 1-epimerase (glucose), reversible | beta D-glucose ⇌ D-glucose | cytosol | 5.1.3.3 | (WP_000555579.1 or SA39_RS15190) or SA39_RS15175 | -
HEX1: Hexokinase (D-Glucose:ATP) | ATP + D-glucose → ADP + D-Glucose 6-phosphate + H+ | cytosol | 2.7.1.1, 2.7.1.2 | WP_000170380.1 or SA39_RS18980 | -
ENO: Enolase | D-Glycerate 2-phosphate ⇌ H2O + Phosphoenolpyruvate | cytosol | 4.2.1.11 | 1265647.3.1615_3.peg | -
PYK: Pyruvate Kinase | ADP + H+ + Phosphoenolpyruvate → ATP + Pyruvate | cytosol | 2.7.1.40 | 1265647.3.1038_36.peg or 1265647.3.733_36.peg | -
LDH_L: L-Lactate Dehydrogenase | L-lactate + NAD+ ⇌ H+ + NADH + Pyruvate | cytosol | 1.1.1.27 | SA39_RS19395 or SA39_RS19395 | -
PPS: phosphoenolpyruvate synthase | ATP + H2O + Pyruvate → AMP + 2 H+ + Phosphoenolpyruvate + phosphate | cytosol | 2.7.9.2 | WP_000069335.1 or SA39_RS03860 | -
FRUK: fructose-1-phosphate kinase | ATP + D-Fructose 1-phosphate → ADP + D-Fructose 1,6-bisphosphate + H+ | cytosol | 2.7.1.56 | (unknown gene and (SA39_RS15575 or WP_000091249.1)) or (SA39_RS15185 or WP_001049357.1) | -
G1PPi: Glucose-1-phosphatase, irreversible | D-Glucose 1-phosphate + H2O → D-glucose + phosphate | cytosol | - | WP_000965695.1 or SA39_RS22580 | -
GLGC: glucose-1-phosphate adenylyltransferase | ATP + D-Glucose 1-phosphate + H+ → ADP alpha-D-glucoside(2-) + Diphosphate | cytosol | 2.7.7.27 | (SA39_RS22330 or WP_000253994.1) and unknown gene | -
HEXb: ATPD-glucose 6-phosphotransferase | ATP + beta D-glucose → ADP + beta-D-glucose 6-phosphate + H+ | cytosol | 2.7.1.1 | SA39_RS18980 or WP_000170380.1 | -
PEHL: 3-Phospho-D-erythronate hydro-lyase | 3-Phospho-D-erythronate ⇌ H2O + Phosphoenol-4-deoxy-3-tetrulosonate | cytosol | - | WP_001255553.1 or SA39_RS15280 | -
PFK_2: Phosphofructokinase | ATP + D-Tagatose 6-phosphate → ADP + H+ + D-Tagatose 1,6-biphosphate | cytosol | 2.7.1.11 | (unknown gene and (WP_000091249.1 or SA39_RS15575)) or SA39_RS12725 or WP_000988257.1 or (WP_001049357.1 or SA39_RS15185) | -
r0392: D-Glyceraldehyde:NAD+ Oxidoreductase Ec:1.2.1.3 | D-Glyceraldehyde + H2O + NAD+ ⇌ D-glycerate + 2 H+ + NADH | cytosol | 1.2.1.3 | WP_000153505.1 or WP_001075642.1 or WP_000985847.1 or SA39_RS20360 or WP_000183988.1 | -

Genes: WP_001230139.1, SA39_RS07970, SA39_RS18395, WP_000083877.1, SA39_RS16940, WP_000864936.1, WP_000152567.1, SA39_RS02245, SA39_RS11650, SA39_RS19655, WP_000183988.1, SA39_RS20360, WP_001075642.1, WP_000985847.1, WP_000153505.1, WP_001103634.1, SA39_RS10140, SA39_RS10025, 1265647.3.1615_3.peg, 1265647.3.1455_5.peg, 1265647.3.1823_4.peg, 1265647.3.3031_5.peg, 1265647.3.2118_8.peg, 1265647.3.2510_10.peg, SA39_RS15575, WP_000091249.1, SA39_RS15185, WP_001049357.1, WP_000965695.1, SA39_RS22580, WP_000790027.1, SA39_RS12160, WP_000555579.1, SA39_RS15190, SA39_RS15175, SA39_RS22330, WP_000253994.1, WP_000170380.1, SA39_RS18980, SA39_RS19395, SA39_RS16830, SA39_RS01285, WP_000972961.1, WP_001255553.1, SA39_RS15280, 1265647.3.1221_23.peg, 1265647.3.2396_22.peg, SA39_RS12725, WP_000988257.1, 1265647.3.2362_27.peg, 1265647.3.1454_30.peg, 1265647.3.2865_33.peg, 1265647.3.3693_34.peg, 1265647.3.3912_33.peg, SA39_RS07370, WP_000069335.1, SA39_RS03860, 1265647.3.1038_36.peg, 1265647.3.733_36.peg, SA39_RS18990, 1265647.3.2376_45.peg